Cardiolipin Biosynthesis CL(11:0/13:0/a-15:0/i-20:0) (SMP0608252)

Organism: Rattus norvegicus
Category: Metabolite Pathway / Metabolic
Propagated by homology from SMP0183726

Summary
Cardiolipin (CL) is an important component of the inner mitochondrial membrane where it constitutes about 20% of the total lipid composition. It is essential for the optimal function of numerous enzymes that are involved in mitochondrial energy metabolism (Wikipedia). Cardiolipin biosynthesis occurs mainly in the mitochondria, but there also exists an alternative synthesis route for CDP-diacylglycerol that takes place in the endoplasmic reticulum. This second route may supplement this pathway. All membrane-localized enzymes are coloured dark green in the image. First, dihydroxyacetone phosphate (or glycerone phosphate) from glycolysis is used by the cytosolic enzyme glycerol-3-phosphate dehydrogenase [NAD(+)] to synthesize sn-glycerol 3-phosphate. Second, the mitochondrial outer membrane enzyme glycerol-3-phosphate acyltransferase esterifies an acyl-group to the sn-1 position of sn-glycerol 3-phosphate to form 1-acyl-sn-glycerol 3-phosphate (lysophosphatidic acid or LPA). Third, the enzyme 1-acyl-sn-glycerol-3-phosphate acyltransferase converts LPA into phosphatidic acid (PA or 1,2-diacyl-sn-glycerol 3-phosphate) by esterifying an acyl-group to the sn-2 position of the glycerol backbone. PA is then transferred to the inner mitochondrial membrane to continue cardiolipin synthesis. Fourth, magnesium-dependent phosphatidate cytidylyltransferase catalyzes the conversion of PA into CDP-diacylglycerol. Fifth, CDP-diacylglycerol--glycerol-3-phosphate 3-phosphatidyltransferase synthesizes phosphatidylglycerophosphate (PGP). Sixth, phosphatidylglycerophosphatase and protein-tyrosine phosphatase dephosphorylates PGP to form phosphatidylglycerol (PG). Last, cardiolipin synthase catalyzes the synthesis of cardiolipin by transferring a phosphatidyl group from a second CDP-diacylglycerol to PG. It requires a divalent metal cation cofactor.

References
PMID 15057822, PMID 22673903, PMID 15489334, PMID 15632090